. (ModelSEED/MicrobiomeNotebooks): Pyrimidine metabolism
Organism: Mitsuokella multacida DSM 20544
59 reactions and 45 genes.
The model file names no subsystems; reactions are grouped by the subsystem or pathway that their identifiers have in BiGG, VMH, KEGG or MetaCyc, so a group may be only a fragment of its pathway.

reaction | equation | compartment | EC | gene rule | PMID
ATP:CMP phosphotransferase | ATP + CMP + H+ ⇌ ADP + CDP | cytosol | 2.7.4.14, 2.7.4.25 | JACGKO_01345 or JACGKO_01415 or JACGKO_04275 or JACGKO_04755 or JACGKO_10465 or JACGKO_11680 | -
2'-Deoxycytidine diphosphate:oxidized-thioredoxin 2'-oxidoreductase | CDP + trdrd → H2O + dCDP + trdox | cytosol | 1.17.4.1 | JACGKO_00880 and JACGKO_00885 | -
ATP:dCDP phosphotransferase | ATP + dCDP ⇌ ADP + dCTP | cytosol | 2.7.4.6 | JACGKO_04815 | -
dCTP:cytidine 5'-phosphotransferase | dCTP + Cytidine ⇌ CMP + H+ + dCDP | cytosol | 2.7.1.48 | JACGKO_09080 or JACGKO_04885 | -
ATP:dCMP phosphotransferase | ATP + H+ + dCMP ⇌ ADP + dCDP | cytosol | 2.7.4.14, 2.7.4.25 | JACGKO_01345 or JACGKO_01415 or JACGKO_04275 or JACGKO_04755 or JACGKO_10465 or JACGKO_11680 | -
dCTP:uridine 5'-phosphotransferase | Uridine + dCTP ⇌ H+ + UMP + dCDP | cytosol | 2.7.1.48 | JACGKO_09080 or JACGKO_04885 | -
dATP:uridine 5'-phosphotransferase | dATP + Uridine ⇌ H+ + UMP + dADP | cytosol | 2.7.1.48 | JACGKO_09080 or JACGKO_04885 | -
Uridine 5'-monophosphate phosphohydrolase | H2O + UMP → Phosphate + Uridine | cytosol | 3.1.3.5 | JACGKO_00560 or JACGKO_06945 or JACGKO_00185 or JACGKO_08995 or JACGKO_09000 | -
dTTP:uridine 5'-phosphotransferase | Uridine + TTP → H+ + UMP + dTDP | cytosol | 2.7.1.48 | JACGKO_09080 or JACGKO_04885 | -
dGTP:uridine 5'-phosphotransferase | dGTP + Uridine ⇌ H+ + UMP + dGDP | cytosol | 2.7.1.48 | JACGKO_09080 or JACGKO_04885 | -
ATP:UMP phosphotransferase | ATP + H+ + UMP ⇌ ADP + UDP | cytosol | 2.7.4.14, 2.7.4.22, 2.7.4.4 | JACGKO_02565 | -
dUTP:uridine 5'-phosphotransferase | Uridine + dUTP ⇌ H+ + UMP + dUDP | cytosol | 2.7.1.48 | JACGKO_09080 or JACGKO_04885 | -
ITP:uridine 5'-phosphotransferase | ITP + Uridine ⇌ H+ + IDP + UMP | cytosol | 2.7.1.48 | JACGKO_09080 | -
ITP:cytidine 5'-phosphotransferase | ITP + Cytidine ⇌ CMP + H+ + IDP | cytosol | 2.7.1.48 | JACGKO_09080 | -
dUTP:cytidine 5'-phosphotransferase | dUTP + Cytidine ⇌ CMP + H+ + dUDP | cytosol | 2.7.1.48 | JACGKO_09080 or JACGKO_04885 | -
ATP:dUDP phosphotransferase | ATP + dUDP ⇌ ADP + dUTP | cytosol | 2.7.4.6 | JACGKO_04815 | -
dUTP nucleotidohydrolase | H2O + dUTP → PPi + 2 H+ + dUMP | cytosol | 3.6.1.19, 3.6.1.23 | JACGKO_07345 | -
ATP:dUMP phosphotransferase | ATP + H+ + dUMP ⇌ ADP + dUDP | cytosol | 2.7.4.4, 2.7.4.9 | JACGKO_01160 | -
2'-Deoxyuridine 5'-monophosphate phosphohydrolase | H2O + dUMP → Phosphate + Deoxyuridine | cytosol | 3.1.3.5 | JACGKO_00560 or JACGKO_06945 or JACGKO_00185 or JACGKO_08995 or JACGKO_09000 | -
deoxyuridine:orthophosphate 2-deoxy-D-ribosyltransferase | Phosphate + Deoxyuridine ⇌ Uracil + deoxyribose-1-phosphate | cytosol | 2.4.2.1, 2.4.2.23, 2.4.2.3 | JACGKO_09580 or JACGKO_02215 | -
UMP:diphosphate phospho-alpha-D-ribosyltransferase | Uracil + PRPP → PPi + H+ + UMP | cytosol | 2.4.2.9 | JACGKO_07265 and JACGKO_11075 | -
Uridine:phosphate alpha-D-ribosyltransferase | Phosphate + Uridine ⇌ Uracil + Ribose 1-phosphate | cytosol | 2.4.2.2, 2.4.2.3 | JACGKO_02215 or JACGKO_06110 | -
Cytidine:orthophosphate alpha-D-ribosyltransferase | Phosphate + Cytidine ⇌ Cytosine + Ribose 1-phosphate | cytosol | 2.4.2.2 | JACGKO_02215 | -
thymidine:phosphate deoxy-alpha-D-ribosyltransferase | Phosphate + Thymidine ⇌ Thymine + deoxyribose-1-phosphate | cytosol | 2.4.2.2, 2.4.2.4 | JACGKO_02215 | -
RXN-8850 | NADPH + H+ + 5-10-Methylenetetrahydrofolate + dUMP ⇌ NADP + Tetrahydrofolate + dTMP | cytosol | 2.1.1.148 | JACGKO_03745 or JACGKO_09165 | -
Thymidylate 5'-phosphohydrolase | H2O + dTMP → Phosphate + Thymidine | cytosol | 3.1.3.35, 3.1.3.5 | JACGKO_00560 or JACGKO_06945 or JACGKO_00185 or JACGKO_08995 or JACGKO_09000 | -
ATP:dTMP phosphotransferase | ATP + H+ + dTMP ⇌ ADP + dTDP | cytosol | 2.7.4.12, 2.7.4.13, 2.7.4.9 | JACGKO_01160 | -
ATP:dTDP phosphotransferase | ATP + dTDP ⇌ ADP + TTP | cytosol | 2.7.4.6 | JACGKO_04815 | -
dTTP:cytidine 5'-phosphotransferase | TTP + Cytidine → CMP + H+ + dTDP | cytosol | 2.7.1.48 | JACGKO_09080 or JACGKO_04885 | -
dGTP:cytidine 5'-phosphotransferase | dGTP + Cytidine ⇌ CMP + H+ + dGDP | cytosol | 2.7.1.48 | JACGKO_09080 or JACGKO_04885 | -
UTP:uridine 5'-phosphotransferase | UTP + Uridine → UDP + H+ + UMP | cytosol | 2.7.1.48 | JACGKO_09080 or JACGKO_04885 | -
GTP:uridine 5'-phosphotransferase | GTP + Uridine → GDP + H+ + UMP | cytosol | 2.7.1.48 | JACGKO_09080 | -
ATP:uridine 5'-phosphotransferase | ATP + Uridine → ADP + H+ + UMP | cytosol | 2.7.1.48 | JACGKO_09080 | -
dATP:cytidine 5'-phosphotransferase | dATP + Cytidine ⇌ CMP + H+ + dADP | cytosol | 2.7.1.48 | JACGKO_09080 or JACGKO_04885 | -
NADPH:oxidized-thioredoxin oxidoreductase | NADPH + H+ + trdox ⇌ NADP + trdrd | cytosol | 1.6.4.5, 1.8.1.9 | JACGKO_06345 or JACGKO_08105 or JACGKO_10415 | -
2'-Deoxyuridine 5'-triphosphate:oxydized-thioredoxin 2'-oxidoreductase | CTP + trdrd → H2O + dCTP + trdox | cytosol | 1.17.4.2 | JACGKO_02165 or JACGKO_03705 or JACGKO_10790 | -
2'-Deoxyuridine 5'-triphosphate:oxydized-thioredoxin 2'-oxidoreductase | UTP + trdrd → H2O + dUTP + trdox | cytosol | 1.17.4.2 | JACGKO_02165 or JACGKO_03705 or JACGKO_10790 | -
2'-Deoxyuridine 5'-diphosphate:oxidized-thioredoxin 2'-oxidoreductase | UDP + trdrd → H2O + dUDP + trdox | cytosol | 1.17.4.1 | JACGKO_00880 and JACGKO_00885 | -
ATP:CDP phosphotransferase | ATP + CDP ⇌ ADP + CTP | cytosol | 2.7.4.6 | JACGKO_04815 | -
CTP diphosphohydrolase (diphosphate-forming) | H2O + CTP → PPi + CMP + 2 H+ | cytosol | 3.6.1.-, 3.6.1.65, 3.6.1.8 | JACGKO_06375 or JACGKO_09645 | -
ATP:2'-deoxy-5-hydroxymethylcytidine-5'-diphosphate phosphotransferase | ATP + 2'-Deoxy-5-hydroxymethylcytidine-5'-diphosphate → ADP + 2'-Deoxy-5-hydroxymethylcytidine-5'-triphosphate | cytosol | 2.7.4.6 | JACGKO_04815 | -
2'-Deoxycytidine 5'-monophosphate phosphohydrolase | H2O + dCMP → Phosphate + Deoxycytidine | cytosol | 3.1.3.-, 3.1.3.5 | JACGKO_00560 or JACGKO_06945 or JACGKO_00185 or JACGKO_08995 or JACGKO_09000 | -
Deoxycytidine aminohydrolase | H2O + H+ + Deoxycytidine → NH3 + Deoxyuridine | cytosol | 3.5.4.14, 3.5.4.5 | JACGKO_01075 or JACGKO_02220 | -
dCMP aminohydrolase | H2O + H+ + dCMP → NH3 + dUMP | cytosol | 3.5.4.12 | JACGKO_01075 | -
(S)-Dihydroorotate amidohydrolase | H2O + S-Dihydroorotate ⇌ H+ + N-Carbamoyl-L-aspartate | cytosol | 3.5.2.3 | JACGKO_06040 | -
Cytidine-5'-monophosphate phosphohydrolase | H2O + CMP → Phosphate + Cytidine | cytosol | 3.1.3.5, 3.1.3.91 | JACGKO_00560 or JACGKO_06945 or JACGKO_00185 or JACGKO_08995 or JACGKO_09000 | -
GTP:cytidine 5'-phosphotransferase | GTP + Cytidine → GDP + CMP + H+ | cytosol | 2.7.1.-, 2.7.1.48 | JACGKO_09080 | -
ATP:cytidine 5'-phosphotransferase | ATP + Cytidine → ADP + CMP + H+ | cytosol | 2.7.1.-, 2.7.1.213, 2.7.1.48 | JACGKO_09080 | -
UTP:cytidine 5'-phosphotransferase | UTP + Cytidine → UDP + CMP + H+ | cytosol | 2.7.1.48 | JACGKO_09080 | -
Cytidine aminohydrolase | H2O + H+ + Cytidine → NH3 + Uridine | cytosol | 3.5.4.5 | JACGKO_01075 or JACGKO_02220 | -
hydrogen-carbonate:L-glutamine amido-ligase (ADP-forming, carbamate-phosphorylating) | H2O + 2 ATP + L-Glutamine + H2CO3 → 2 ADP + Phosphate + L-Glutamate + 2 H+ + Carbamoylphosphate | cytosol | 6.3.5.5 | JACGKO_06045 and JACGKO_06050 | -
Carbamoyl-phosphate:L-aspartate carbamoyltransferase | L-Aspartate + Carbamoylphosphate → Phosphate + H+ + N-Carbamoyl-L-aspartate | cytosol | 2.1.3.2 | JACGKO_06035 | -
(S)-dihydroorotate:NAD+ oxidoreductase | NAD + S-Dihydroorotate ⇌ NADH + H+ + Orotate | cytosol | 1.3.1.14, 1.3.3.2 | JACGKO_06055 or JACGKO_06060 | -
Orotidine-5'-phosphate:diphosphate phospho-alpha-D-ribosyl-transferase | PRPP + Orotate → PPi + H+ + Orotidylic acid | cytosol | 2.4.2.10 | JACGKO_06070 | -
orotidine-5'-phosphate carboxy-lyase (UMP-forming) | H+ + Orotidylic acid → CO2 + UMP | cytosol | 4.1.1.23 | JACGKO_06065 | -
ATP:UDP phosphotransferase | ATP + UDP ⇌ ADP + UTP | cytosol | 2.7.4.6 | JACGKO_04815 | -
Uridine triphosphate pyrophosphohydrolase | H2O + UTP → PPi + 2 H+ + UMP | cytosol | 3.6.1.19, 3.6.1.8 | JACGKO_06375 or JACGKO_09645 | -
UTP:L-glutamine amido-ligase (ADP-forming) | H2O + ATP + L-Glutamine + UTP → ADP + Phosphate + L-Glutamate + CTP + 2 H+ | cytosol | 6.3.4.2 | JACGKO_09655 | -
UTP:ammonia ligase(ADP-forming) | ATP + NH3 + UTP → ADP + Phosphate + CTP + 2 H+ | cytosol | 6.3.4.2 | JACGKO_09655 | -